Microcystis_aeruginosa_PCC_7941_net_KBase_model (jackmeersman/ComputationalBiologyResearch): Methane metabolism
Organism: Microcystis aeruginosa PCC 7941
4 reactions and 7 genes.
The model file names no subsystems; reactions are grouped by the subsystem or pathway that their identifiers have in BiGG, VMH, KEGG or MetaCyc, so a group may be only a fragment of its pathway.

1. S-(hydroxymethyl)glutathione dehydrogenase, EC 1.-.-.-, 1.1.1.284
   NAD + S-(Hydroxymethyl)glutathione <-> NADH + H+ + S-Formylglutathione  (cytosol_0)
   Genes: kb|g.26112.CDS.771

2. ATP:D-fructose-6-phosphate 1-phosphotransferase, EC 2.7.1.11
   ATP + D-fructose-6-phosphate <-> ADP + H+ + D-fructose-1,6-bisphosphate  (cytosol_0)
   Genes: kb|g.26112.CDS.1026 or kb|g.26112.CDS.901

3. D-Fructose-1,6-bisphosphate 1-phosphohydrolase, EC 3.1.3.11
   H2O + D-fructose-1,6-bisphosphate -> Phosphate + D-fructose-6-phosphate  (cytosol_0)
   Genes: ((kb|g.26112.CDS.4036)) or ((kb|g.26112.CDS.13))

4. D fructose 1 6 bisphosphate D glyceraldehyde 3 phosphate lyase glycerone phosphate forming, EC 4.1.2.13
   D-fructose-1,6-bisphosphate <-> Glycerone-phosphate + Glyceraldehyde3-phosphate  (cytosol_0)
   Genes: kb|g.26112.CDS.574 or kb|g.26112.CDS.370

Genes: kb|g.26112.CDS.1026, kb|g.26112.CDS.901, kb|g.26112.CDS.771, kb|g.26112.CDS.4036, kb|g.26112.CDS.13, kb|g.26112.CDS.574, kb|g.26112.CDS.370